One subsystem of 2702.333 (emmamglass/bacterialvaginosis_interactions), a genome-scale metabolic model of Gardnerella vaginalis: 3 reactions and 2 genes.
The model file names no subsystems; reactions are grouped by the subsystem or pathway that their identifiers have in BiGG, VMH, KEGG or MetaCyc, so a group may be only a fragment of its pathway.
Gene identifiers with a prefix, such as gva:HMPREF0424_1149, appear to be sequence matches in KEGG and can belong to other species.

1. Cytosol Aminopeptidase, EC 3.4.11.1, 3.4.11.2, 3.4.11.23
   R-S-Cysteinylglycine + H2O ⇌ R-S-Alanine + Glycine  (cytosol)
   Genes: gva:HMPREF0424_1149

2. L-cysteinylglycine dipeptidase, EC 3.4.11.1, 3.4.11.2, 3.4.11.23
   Cys-Gly + H2O ⇌ Glycine + L-Cysteine  (cytosol)
   Genes: gva:HMPREF0424_1149

3. S-adenosylmethioninamine:cadaverine 3-aminopropyltransferase, EC 2.5.1.16
   Cadaverine + S-Adenosylmethioninamine ⇌ Aminopropylcadaverine + H+ + 5-Methylthioadenosine  (cytosol)
   Genes: dat:HRM2_06250

Subsystem: Glutathione metabolism